Transport, periplasmatic in Escherichia coli O104 H4 str 11 4632 C1 (part 4 of 6)
Subsystem of AGORA2 Escherichia coli O104 H4 str 11 4632 C1, a genome-scale metabolic model of Escherichia coli O104 H4 str 11 4632 C1, version 2.01. It holds 1159 reactions.

reaction | equation | compartment | EC | gene rule | PMID
GLYBtex: glycine betaine diffusion extracellular to periplasm | glycine betaine [extracellular space] <=> glycine betaine [periplasm] | several | - | - | -
GLYBabcpp: Glycine betaine transport via ABC system, periplasmatic | ATP [cytosol] + glycine betaine [periplasm] + H2O [cytosol] => ADP [cytosol] + glycine betaine [cytosol] + H+ [cytosol] + phosphate [cytosol] | several | - | - | -
GLYBt2rpp: Glycine betaine transport via proton symport, reversible, periplasmatic | glycine betaine [periplasm] + H+ [periplasm] <=> glycine betaine [cytosol] + H+ [cytosol] | several | - | - | -
GLYC3Ptex: Glycerol 3-phosphate diffusion extracellular to periplasm | Glycerol 3-phosphate [extracellular space] <=> Glycerol 3-phosphate [periplasm] | several | - | - | -
GLYC3Pabcpp: sn-Glycerol 3-phosphate transport via ABC system, periplasmatic | ATP [cytosol] + Glycerol 3-phosphate [periplasm] + H2O [cytosol] => ADP [cytosol] + Glycerol 3-phosphate [cytosol] + H+ [cytosol] + phosphate [cytosol] | several | 3.6.3.20 | - | -
GLYC3Ptipp: glycerol-3-phosphate transport in via proton symport irreversible, periplasmatic | Glycerol 3-phosphate [periplasm] + H+ [periplasm] => Glycerol 3-phosphate [cytosol] + H+ [cytosol] | several | - | - | -
GLYCLTtex: glycolate diffusion extracellular to periplasm | glycolate [extracellular space] <=> glycolate [periplasm] | several | - | - | -
GLYCLTt2rpp: glycolate transport via proton symport, reversible, periplasmatic | glycolate [periplasm] + H+ [periplasm] <=> glycolate [cytosol] + H+ [cytosol] | several | - | - | -
GLYCYStex: Gly-Cys diffusion extracellular to periplasm | Gly-Cys [extracellular space] <=> Gly-Cys [periplasm] | several | - | - | -
GLYCYSabcpp: Gly-Cys ABC transporter, periplasmatic | ATP [cytosol] + Gly-Cys [periplasm] + H2O [cytosol] => ADP [cytosol] + Gly-Cys [cytosol] + H+ [cytosol] + phosphate [cytosol] | several | - | - | -
GLYCtex: Glycerol diffusion extracellular to periplasm | Glycerol [extracellular space] <=> Glycerol [periplasm] | several | - | - | -
GLYCtpp: Glycerol Transport via Channel, periplasmatic | Glycerol [cytosol] <=> Glycerol [periplasm] | several | - | - | -
GLYGLNtex: Glycyl-L-glutamine diffusion extracellular to periplasm | Glycyl-L-glutamine [extracellular space] <=> Glycyl-L-glutamine [periplasm] | several | - | - | -
GLYGLNabcpp: Glycyl-L-glutamine transport via ABC system, periplasmatic | ATP [cytosol] + Glycyl-L-glutamine [periplasm] + H2O [cytosol] => ADP [cytosol] + Glycyl-L-glutamine [cytosol] + H+ [cytosol] + phosphate [cytosol] | several | - | - | -
GLYGLUtex: Glycyl-L-glutamate diffusion extracellular to periplasm | Glycyl-L-glutamate [extracellular space] <=> Glycyl-L-glutamate [periplasm] | several | - | - | -
GLYGLUabcpp: Glycyl-L-glutamate transport via ABC system, periplasmatic | ATP [cytosol] + Glycyl-L-glutamate [periplasm] + H2O [cytosol] => ADP [cytosol] + Glycyl-L-glutamate [cytosol] + H+ [cytosol] + phosphate [cytosol] | several | - | - | -
GLYLEUtex: Glycylleucine diffusion extracellular to periplasm | Glycylleucine [extracellular space] <=> Glycylleucine [periplasm] | several | - | - | -
GLYLEUPEPT1tcpp: Transport of Glycylleucine by the Apical Pept1 Amino Acid Transporters, periplasmatic | Glycylleucine [periplasm] + H+ [periplasm] => Glycylleucine [cytosol] + H+ [cytosol] | several | - | - | -
GLYMETtex: Glycyl-L-methionine diffusion extracellular to periplasm | Glycyl-L-methionine [extracellular space] <=> Glycyl-L-methionine [periplasm] | several | - | - | -
GLYMETabcpp: Glycyl-L-methionine transport via ABC system, periplasmatic | ATP [cytosol] + Glycyl-L-methionine [periplasm] + H2O [cytosol] => ADP [cytosol] + Glycyl-L-methionine [cytosol] + H+ [cytosol] + phosphate [cytosol] | several | - | - | -
GLYPHEtex: Glycylphenylalanine diffusion extracellular to periplasm | Glycylphenylalanine [extracellular space] <=> Glycylphenylalanine [periplasm] | several | - | - | -
GLYPHEabcpp: Glycyl-L-phenylalanine transport via ABC system, periplasmatic | ATP [cytosol] + Glycylphenylalanine [periplasm] + H2O [cytosol] => ADP [cytosol] + Glycylphenylalanine [cytosol] + H+ [cytosol] + phosphate [cytosol] | several | - | - | -
GLYPROtex: Glycylproline diffusion extracellular to periplasm | Glycylproline [extracellular space] <=> Glycylproline [periplasm] | several | - | - | -
GLYPROabcpp: Glycyl-L-proline transport via ABC system, periplasmatic | ATP [cytosol] + Glycylproline [periplasm] + H2O [cytosol] => ADP [cytosol] + Glycylproline [cytosol] + H+ [cytosol] + phosphate [cytosol] | several | - | - | -
GLYTYRtex: Glycyl-L-tyrosine diffusion extracellular to periplasm | Glycyl-L-tyrosine [extracellular space] <=> Glycyl-L-tyrosine [periplasm] | several | - | - | -
GLYTYRabcpp: Glycyl-L-tyrosine transport via ABC system, periplasmatic | ATP [cytosol] + Glycyl-L-tyrosine [periplasm] + H2O [cytosol] => ADP [cytosol] + Glycyl-L-tyrosine [cytosol] + H+ [cytosol] + phosphate [cytosol] | several | - | - | -
GLYtex: Glycine diffusion extracellular to periplasm | Glycine [extracellular space] <=> Glycine [periplasm] | several | - | - | -
GLYt2rpp: Glycine Reversible Transport via Proton Symport, periplasmatic | Glycine [periplasm] + H+ [periplasm] <=> Glycine [cytosol] + H+ [cytosol] | several | - | - | -
GMFL_GLCtex: Gemfibrozil 1-O-Beta-Glucuronide diffusion extracellular to periplasm | Gemfibrozil 1-O-Beta-Glucuronide [extracellular space] <=> Gemfibrozil 1-O-Beta-Glucuronide [periplasm] | several | - | - | -
GMFL_GLCt2pp: Glucuronate transport in via proton symport Gemfibrozil 1-O-Beta-Glucuronide, periplasmatic | Gemfibrozil 1-O-Beta-Glucuronide [periplasm] + H+ [periplasm] => Gemfibrozil 1-O-Beta-Glucuronide [cytosol] + H+ [cytosol] | several | - | - | -
GMFL_MIII_GLCtex: M3 Glucuronide diffusion extracellular to periplasm | M3 Glucuronide [extracellular space] <=> M3 Glucuronide [periplasm] | several | - | - | -
GMFL_MIII_GLCt2pp: Glucuronate transport in via proton symport M3 Glucuronide, periplasmatic | M3 Glucuronide [periplasm] + H+ [periplasm] => M3 Glucuronide [cytosol] + H+ [cytosol] | several | - | - | -
GMFL_MIIItepp: beta-glucuronidase reaction product export Gemfibrozil M3 (Benzoic Acid Metabolite), periplasmatic | Gemfibrozil M3 (Benzoic Acid Metabolite) [cytosol] => Gemfibrozil M3 (Benzoic Acid Metabolite) [periplasm] | several | - | - | -
GMFL_MIIItex: Gemfibrozil M3 (Benzoic Acid Metabolite) diffusion extracellular to periplasm | Gemfibrozil M3 (Benzoic Acid Metabolite) [extracellular space] <=> Gemfibrozil M3 (Benzoic Acid Metabolite) [periplasm] | several | - | - | -
GMFL_MII_GLCtex: M2 Glucuronide diffusion extracellular to periplasm | M2 Glucuronide [extracellular space] <=> M2 Glucuronide [periplasm] | several | - | - | -
GMFL_MII_GLCt2pp: Glucuronate transport in via proton symport M2 Glucuronide, periplasmatic | M2 Glucuronide [periplasm] + H+ [periplasm] => M2 Glucuronide [cytosol] + H+ [cytosol] | several | - | - | -
GMFL_MIItepp: beta-glucuronidase reaction product export Gemfibrozil M2 (Benzyl Alcohol Metabolite), periplasmatic | Gemfibrozil M2 (Benzyl Alcohol Metabolite) [cytosol] => Gemfibrozil M2 (Benzyl Alcohol Metabolite) [periplasm] | several | - | - | -
GMFL_MIItex: Gemfibrozil M2 (Benzyl Alcohol Metabolite) diffusion extracellular to periplasm | Gemfibrozil M2 (Benzyl Alcohol Metabolite) [extracellular space] <=> Gemfibrozil M2 (Benzyl Alcohol Metabolite) [periplasm] | several | - | - | -
GMFL_MI_GLCtex: M1 Glucuronide diffusion extracellular to periplasm | M1 Glucuronide [extracellular space] <=> M1 Glucuronide [periplasm] | several | - | - | -
GMFL_MI_GLCt2pp: Glucuronate transport in via proton symport M1 Glucuronide, periplasmatic | M1 Glucuronide [periplasm] + H+ [periplasm] => M1 Glucuronide [cytosol] + H+ [cytosol] | several | - | - | -
GMFL_MItepp: beta-glucuronidase reaction product export Gemfibrozil M1 (4-Ring Hydroxylated Metabolite), periplasmatic | Gemfibrozil M1 (4-Ring Hydroxylated Metabolite) [cytosol] => Gemfibrozil M1 (4-Ring Hydroxylated Metabolite) [periplasm] | several | - | - | -
GMFL_MItex: Gemfibrozil M1 (4-Ring Hydroxylated Metabolite) diffusion extracellular to periplasm | Gemfibrozil M1 (4-Ring Hydroxylated Metabolite) [extracellular space] <=> Gemfibrozil M1 (4-Ring Hydroxylated Metabolite) [periplasm] | several | - | - | -
GMFLtepp: beta-glucuronidase reaction product export Gemfibrozil, periplasmatic | Gemfibrozil [cytosol] => Gemfibrozil [periplasm] | several | - | - | -
GMFLtex: Gemfibrozil diffusion extracellular to periplasm | Gemfibrozil [extracellular space] <=> Gemfibrozil [periplasm] | several | - | - | -
GSNtex: Guanosine diffusion extracellular to periplasm | Guanosine [extracellular space] <=> Guanosine [periplasm] | several | - | - | -
GSNt2rpp: Guanosine Transport in via Proton Symport Reversible, periplasmatic | Guanosine [periplasm] + H+ [periplasm] <=> Guanosine [cytosol] + H+ [cytosol] | several | - | - | -
GTACMPtex: glucuronide-thiomethyl-acetaminophen conjugate diffusion extracellular to periplasm | glucuronide-thiomethyl-acetaminophen conjugate [extracellular space] <=> glucuronide-thiomethyl-acetaminophen conjugate [periplasm] | several | - | - | -
GTACMPt2pp: Glucuronate transport in via proton symport glucuronide-thiomethyl-acetaminophen conjugate, periplasmatic | glucuronide-thiomethyl-acetaminophen conjugate [periplasm] + H+ [periplasm] => glucuronide-thiomethyl-acetaminophen conjugate [cytosol] + H+ [cytosol] | several | - | - | -
H2Otex: Water diffusion extracellular to periplasm | H2O [extracellular space] <=> H2O [periplasm] | several | - | - | -
H2Otpp: H2O Transport via Diffusion, periplasmatic | H2O [periplasm] <=> H2O [cytosol] | several | - | - | -
H2tdpp: hydrogen transport, periplasmatic | Hydrogen [cytosol] <=> Hydrogen [periplasm] | several | - | - | -
H2tex: Hydrogen diffusion extracellular to periplasm | Hydrogen [extracellular space] <=> Hydrogen [periplasm] | several | - | - | -
HDCAtex: Hexadecanoate (n-C16:0) diffusion extracellular to periplasm | Hexadecanoate (n-C16:0) [extracellular space] <=> Hexadecanoate (n-C16:0) [periplasm] | several | - | - | -
HDCAt2pp: Hexadecanoate transport via proton symport, periplasmatic | H+ [periplasm] + Hexadecanoate (n-C16:0) [periplasm] => H+ [cytosol] + Hexadecanoate (n-C16:0) [cytosol] | several | - | - | -
HEXStex: hexanesulfonate diffusion extracellular to periplasm | hexanesulfonate [extracellular space] <=> hexanesulfonate [periplasm] | several | - | - | -
HEXSabcpp: hexanesulfonate transport via ABC system, periplasmatic | ATP [cytosol] + H2O [cytosol] + hexanesulfonate [periplasm] => ADP [cytosol] + H+ [cytosol] + hexanesulfonate [cytosol] + phosphate [cytosol] | several | - | - | -
HG2abcpp: Mercury (Hg+2) ABC transporter, periplasmatic | ATP [cytosol] + H2O [cytosol] + Hg2+ [cytosol] => ADP [cytosol] + H+ [cytosol] + Hg2+ [periplasm] + phosphate [cytosol] | several | - | - | -
HG2tex: Hg2+ diffusion extracellular to periplasm | Hg2+ [extracellular space] <=> Hg2+ [periplasm] | several | - | - | -
HIS_Ltex: L-histidine diffusion extracellular to periplasm | L-histidine [extracellular space] <=> L-histidine [periplasm] | several | - | - | -
HISCAT1pp: Transport of L-Histidine by Y+ Transporter, periplasmatic | L-histidine [cytosol] <=> L-histidine [periplasm] | several | - | - | -
HISabcpp: L-histidine transport via ABC system, periplasmatic | ATP [cytosol] + H2O [cytosol] + L-histidine [periplasm] => ADP [cytosol] + H+ [cytosol] + L-histidine [cytosol] + phosphate [cytosol] | several | 3.6.3.21 | - | -
HISt2pp: L histidine transport in via proton symport, periplasmatic | H+ [periplasm] + L-histidine [periplasm] => H+ [cytosol] + L-histidine [cytosol] | several | - | - | -
HST_37_DIGLCtex: Hesperetin 3,7-Diglucuronide diffusion extracellular to periplasm | Hesperetin 3,7-Diglucuronide [extracellular space] <=> Hesperetin 3,7-Diglucuronide [periplasm] | several | - | - | -
HST_37_DIGLCt2pp: Glucuronate transport in via proton symport Hesperetin 3 7-Diglucuronide, periplasmatic | H+ [periplasm] + Hesperetin 3,7-Diglucuronide [periplasm] => H+ [cytosol] + Hesperetin 3,7-Diglucuronide [cytosol] | several | - | - | -
HST_3GLC_7Stex: Hesperetin 3-O-Glucuronide 7-Sulfate diffusion extracellular to periplasm | Hesperetin 3-O-Glucuronide 7-Sulfate [extracellular space] <=> Hesperetin 3-O-Glucuronide 7-Sulfate [periplasm] | several | - | - | -
HST_3GLC_7St2pp: Glucuronate transport in via proton symport Hesperetin 3-O-Glucuronide 7-Sulfate, periplasmatic | H+ [periplasm] + Hesperetin 3-O-Glucuronide 7-Sulfate [periplasm] => H+ [cytosol] + Hesperetin 3-O-Glucuronide 7-Sulfate [cytosol] | several | - | - | -
HST_3_GLCtex: Hesperetin 3-O-Glucuronide (Aglycone Of Hesperidin) diffusion extracellular to periplasm | Hesperetin 3-O-Glucuronide (Aglycone Of Hesperidin) [extracellular space] <=> Hesperetin 3-O-Glucuronide (Aglycone Of Hesperidin) [periplasm] | several | - | - | -
HST_3_GLCt2pp: Glucuronate transport in via proton symport Hesperetin 3-O-Glucuronide (Aglycone Of Hesperidin), periplasmatic | H+ [periplasm] + Hesperetin 3-O-Glucuronide (Aglycone Of Hesperidin) [periplasm] => H+ [cytosol] + Hesperetin 3-O-Glucuronide (Aglycone Of Hesperidin) [cytosol] | several | - | - | -
HST_3_GLCtepp: beta-glucuronidase reaction product export Hesperetin 3-O-Glucuronide (Aglycone Of Hesperidin), periplasmatic | Hesperetin 3-O-Glucuronide (Aglycone Of Hesperidin) [cytosol] => Hesperetin 3-O-Glucuronide (Aglycone Of Hesperidin) [periplasm] | several | - | - | -
HST_3_Stepp: beta-glucuronidase reaction product export Hesperetin 3-O-Sulfate, periplasmatic | Hesperetin 3-O-Sulfate [cytosol] => Hesperetin 3-O-Sulfate [periplasm] | several | - | - | -
HST_3_Stex: Hesperetin 3-O-Sulfate diffusion extracellular to periplasm | Hesperetin 3-O-Sulfate [extracellular space] <=> Hesperetin 3-O-Sulfate [periplasm] | several | - | - | -
HST_7GLC_3Stex: Hesperetin 7-O-Glucuronide 3-Sulfate diffusion extracellular to periplasm | Hesperetin 7-O-Glucuronide 3-Sulfate [extracellular space] <=> Hesperetin 7-O-Glucuronide 3-Sulfate [periplasm] | several | - | - | -
HST_7GLC_3St2pp: Glucuronate transport in via proton symport Hesperetin 7-O-Glucuronide 3-Sulfate, periplasmatic | H+ [periplasm] + Hesperetin 7-O-Glucuronide 3-Sulfate [periplasm] => H+ [cytosol] + Hesperetin 7-O-Glucuronide 3-Sulfate [cytosol] | several | - | - | -
HST_7_GLCtex: Hesperetin 7-O-Glucuronide (Aglycone Of Hesperidin) diffusion extracellular to periplasm | Hesperetin 7-O-Glucuronide (Aglycone Of Hesperidin) [extracellular space] <=> Hesperetin 7-O-Glucuronide (Aglycone Of Hesperidin) [periplasm] | several | - | - | -
HST_7_GLCt2pp: Glucuronate transport in via proton symport Hesperetin 7-O-Glucuronide (Aglycone Of Hesperidin), periplasmatic | H+ [periplasm] + Hesperetin 7-O-Glucuronide (Aglycone Of Hesperidin) [periplasm] => H+ [cytosol] + Hesperetin 7-O-Glucuronide (Aglycone Of Hesperidin) [cytosol] | several | - | - | -
HST_7_GLCtepp: beta-glucuronidase reaction product export Hesperetin 7-O-Glucuronide (Aglycone Of Hesperidin), periplasmatic | Hesperetin 7-O-Glucuronide (Aglycone Of Hesperidin) [cytosol] => Hesperetin 7-O-Glucuronide (Aglycone Of Hesperidin) [periplasm] | several | - | - | -
HST_7_Stepp: beta-glucuronidase reaction product export Hesperetin 7-O-Sulfate, periplasmatic | Hesperetin 7-O-Sulfate [cytosol] => Hesperetin 7-O-Sulfate [periplasm] | several | - | - | -
HST_7_Stex: Hesperetin 7-O-Sulfate diffusion extracellular to periplasm | Hesperetin 7-O-Sulfate [extracellular space] <=> Hesperetin 7-O-Sulfate [periplasm] | several | - | - | -
HSTtepp: beta-glucuronidase reaction product export Hesperetin, periplasmatic | Hesperetin [cytosol] => Hesperetin [periplasm] | several | - | - | -
HSTtex: Hesperetin diffusion extracellular to periplasm | Hesperetin [extracellular space] <=> Hesperetin [periplasm] | several | - | - | -
HXANtex: Hypoxanthine diffusion extracellular to periplasm | Hypoxanthine [extracellular space] <=> Hypoxanthine [periplasm] | several | - | - | -
HYXNtipp: Hypoxanthine transport irreversible, periplasmatic | Hypoxanthine [periplasm] => Hypoxanthine [cytosol] | several | - | - | -
Htex: proton diffusion extracellular to periplasm | H+ [extracellular space] <=> H+ [periplasm] | several | - | - | -
IBUPGLUCtex: ibuprofen acyl glucuronide diffusion extracellular to periplasm | ibuprofen acyl glucuronide [extracellular space] <=> ibuprofen acyl glucuronide [periplasm] | several | - | - | -
IBUPGLUCt2pp: Glucuronate transport in via proton symport ibuprofen acyl glucuronide, periplasmatic | H+ [periplasm] + ibuprofen acyl glucuronide [periplasm] => H+ [cytosol] + ibuprofen acyl glucuronide [cytosol] | several | - | - | -
IBUP_Stepp: beta-glucuronidase reaction product export ibuprofen-S, periplasmatic | ibuprofen-S [cytosol] => ibuprofen-S [periplasm] | several | - | - | -
IBUP_Stex: ibuprofen-S diffusion extracellular to periplasm | ibuprofen-S [extracellular space] <=> ibuprofen-S [periplasm] | several | - | - | -
IDON_Ltex: L-Idonate diffusion extracellular to periplasm | L-Idonate [extracellular space] <=> L-Idonate [periplasm] | several | - | - | -
IDONt2rpp: L-idonate transport via proton symport, reversible, periplasmatic | H+ [periplasm] + L-Idonate [periplasm] <=> H+ [cytosol] + L-Idonate [cytosol] | several | 3.6.3 | - | -
ILE_Ltex: L-isoleucine diffusion extracellular to periplasm | L-isoleucine [extracellular space] <=> L-isoleucine [periplasm] | several | - | - | -
ILEabcpp: L-isoleucine transport via ABC system, periplasmatic | ATP [cytosol] + H2O [cytosol] + L-isoleucine [periplasm] => ADP [cytosol] + H+ [cytosol] + L-isoleucine [cytosol] + phosphate [cytosol] | several | - | - | -
ILEt2rpp: L-isoleucine reversible transport via proton symport, periplasmatic | H+ [periplasm] + L-isoleucine [periplasm] <=> H+ [cytosol] + L-isoleucine [cytosol] | several | - | - | -
ILEt4pp: Transport of L-Isoleucine  via Sodium Symport, periplasmatic | L-isoleucine [periplasm] + Sodium [periplasm] => L-isoleucine [cytosol] + Sodium [cytosol] | several | - | - | -
IMN_GLCtex: Indomethacin Glucuronide diffusion extracellular to periplasm | Indomethacin Glucuronide [extracellular space] <=> Indomethacin Glucuronide [periplasm] | several | - | - | -
IMN_GLCt2pp: Glucuronate transport in via proton symport Indomethacin Glucuronide, periplasmatic | H+ [periplasm] + Indomethacin Glucuronide [periplasm] => H+ [cytosol] + Indomethacin Glucuronide [cytosol] | several | - | - | -
IMNtepp: beta-glucuronidase reaction product export Indomethacin, periplasmatic | Indomethacin [cytosol] => Indomethacin [periplasm] | several | - | - | -
IMNtex: Indomethacin diffusion extracellular to periplasm | Indomethacin [extracellular space] <=> Indomethacin [periplasm] | several | - | - | -
IND3ACtex: indole-3-acetate diffusion extracellular to periplasm | indole-3-acetate [extracellular space] <=> indole-3-acetate [periplasm] | several | - | - | -
IND3ACt2rpp: Indole-3-acetate transport in via proton symport reversible, periplasmatic | H+ [periplasm] + indole-3-acetate [periplasm] <=> H+ [cytosol] + indole-3-acetate [cytosol] | several | - | - | -
INDOLEtex: Indole diffusion extracellular to periplasm | Indole [extracellular space] <=> Indole [periplasm] | several | - | - | -
INDOLEt2rpp: Indole transport via proton symport, reversible, periplasmatic | H+ [periplasm] + Indole [periplasm] <=> H+ [cytosol] + Indole [cytosol] | several | - | - | -
INStex: Inosine diffusion extracellular to periplasm | Inosine [extracellular space] <=> Inosine [periplasm] | several | - | - | -
INSt2pp: Inosine Transport in via Proton Symport, Reversible, periplasmatic | H+ [periplasm] + Inosine [periplasm] <=> H+ [cytosol] + Inosine [cytosol] | several | - | - | -
INV_M1tex: Indanyl Glucuronide M1 diffusion extracellular to periplasm | Indanyl Glucuronide M1 [extracellular space] <=> Indanyl Glucuronide M1 [periplasm] | several | - | - | -
INV_M1t2pp: Glucuronate transport in via proton symport Indanyl Glucuronide M1, periplasmatic | H+ [periplasm] + Indanyl Glucuronide M1 [periplasm] => H+ [cytosol] + Indanyl Glucuronide M1 [cytosol] | several | - | - | -
INVtepp: beta-glucuronidase reaction product export Indinavir, periplasmatic | Indinavir [cytosol] => Indinavir [periplasm] | several | - | - | -
INVtex: Indinavir diffusion extracellular to periplasm | Indinavir [extracellular space] <=> Indinavir [periplasm] | several | - | - | -
ISETACtex: Isethionic acid diffusion extracellular to periplasm | Isethionic acid [extracellular space] <=> Isethionic acid [periplasm] | several | - | - | -
ISETACabcpp: isethionate transport via ABC system, periplasmatic | ATP [cytosol] + H2O [cytosol] + Isethionic acid [periplasm] => ADP [cytosol] + H+ [cytosol] + Isethionic acid [cytosol] + phosphate [cytosol] | several | - | - | -
ISNZDtex: Isoniazid diffusion extracellular to periplasm | Isoniazid [extracellular space] <=> Isoniazid [periplasm] | several | - | - | -
ISNZDppp: Isoniazid permease, periplasmatic | Isoniazid [periplasm] <=> Isoniazid [cytosol] | several | - | - | -
ISOSORBIDE_5MN_GLCtex: Isosorbide 5-Mononitrate 2-Beta-D-Glucuronide diffusion extracellular to periplasm | Isosorbide 5-Mononitrate 2-Beta-D-Glucuronide [extracellular space] <=> Isosorbide 5-Mononitrate 2-Beta-D-Glucuronide [periplasm] | several | - | - | -
ISOSORBIDE_5MN_GLCt2pp: Glucuronate transport in via proton symport Isosorbide 5-Mononitrate 2-Beta-D-Glucuronide, periplasmatic | H+ [periplasm] + Isosorbide 5-Mononitrate 2-Beta-D-Glucuronide [periplasm] => H+ [cytosol] + Isosorbide 5-Mononitrate 2-Beta-D-Glucuronide [cytosol] | several | - | - | -
ISOSORBIDE_5MNtepp: beta-glucuronidase reaction product export Isosorbide 5-Mononitrate, periplasmatic | Isosorbide 5-Mononitrate [cytosol] => Isosorbide 5-Mononitrate [periplasm] | several | - | - | -
ISOSORBIDE_5MNtex: Isosorbide 5-Mononitrate  diffusion extracellular to periplasm | Isosorbide 5-Mononitrate [extracellular space] <=> Isosorbide 5-Mononitrate [periplasm] | several | - | - | -
KPROFEN_GLCtex: Ketoprofen Glucuronide diffusion extracellular to periplasm | Ketoprofen Glucuronide [extracellular space] <=> Ketoprofen Glucuronide [periplasm] | several | - | - | -
KPROFEN_GLCt2pp: Glucuronate transport in via proton symport Ketoprofen Glucuronide, periplasmatic | H+ [periplasm] + Ketoprofen Glucuronide [periplasm] => H+ [cytosol] + Ketoprofen Glucuronide [cytosol] | several | - | - | -
KPROFENtepp: beta-glucuronidase reaction product export Ketoprofen (2-(3-Benzoylphenyl)Propionic Acid), periplasmatic | Ketoprofen (2-(3-Benzoylphenyl)Propionic Acid) [cytosol] => Ketoprofen (2-(3-Benzoylphenyl)Propionic Acid) [periplasm] | several | - | - | -
KPROFENtex: Ketoprofen (2-(3-Benzoylphenyl)Propionic Acid) diffusion extracellular to periplasm | Ketoprofen (2-(3-Benzoylphenyl)Propionic Acid) [extracellular space] <=> Ketoprofen (2-(3-Benzoylphenyl)Propionic Acid) [periplasm] | several | - | - | -
Ktex: potassium diffusion extracellular to periplasm | potassium [extracellular space] <=> potassium [periplasm] | several | - | - | -
Kt1rpp: potassium transport via uniport reversible (facilitated diffusion), periplasmatic | potassium [periplasm] <=> potassium [cytosol] | several | - | - | -
Kt3pp: potassium proton antiporter irreversible, periplasmatic | H+ [periplasm] + potassium [cytosol] => H+ [cytosol] + potassium [periplasm] | several | - | - | -
LACTLtex: Lactulose diffusion extracellular to periplasm | Lactulose [extracellular space] <=> Lactulose [periplasm] | several | - | - | -
LACTLtpp: Lactulose transport via proton symport, periplasmatic | H+ [periplasm] + Lactulose [periplasm] <=> H+ [cytosol] + Lactulose [cytosol] | several | - | - | -
LAC_Dtex: D-lactate diffusion extracellular to periplasm | D-lactate [extracellular space] <=> D-lactate [periplasm] | several | - | - | -
D_LACt2pp: D-Lactate Transport via Proton Symport, periplasmatic | H+ [periplasm] + D-lactate [periplasm] <=> H+ [cytosol] + D-lactate [cytosol] | several | - | - | -
LAC_Ltex: L-lactate diffusion extracellular to periplasm | L-lactate [extracellular space] <=> L-lactate [periplasm] | several | - | - | -
L_LACt2rpp: L-Lactate Reversible Transport via Proton Symport, periplasmatic | H+ [periplasm] + L-lactate [periplasm] <=> H+ [cytosol] + L-lactate [cytosol] | several | - | - | -
LCTStex: Lactose diffusion extracellular to periplasm | Lactose [extracellular space] <=> Lactose [periplasm] | several | - | - | -
LCTSabcpp: lactose transport via ABC system (import), periplasmatic | ATP [cytosol] + H2O [cytosol] + Lactose [periplasm] => ADP [cytosol] + H+ [cytosol] + Lactose [cytosol] + phosphate [cytosol] | several | - | - | -
LCTStpp: Lactose transport via proton symport, periplasmatic | H+ [periplasm] + Lactose [periplasm] <=> H+ [cytosol] + Lactose [cytosol] | several | - | - | -
LCYSTtex: L-cysteate(1-) diffusion extracellular to periplasm | L-cysteate(1-) [extracellular space] <=> L-cysteate(1-) [periplasm] | several | - | - | -
LCYSTabcpp: L-cysteate transport via ABC system, periplasmatic | L-cysteate(1-) [periplasm] + ATP [cytosol] + H2O [cytosol] => L-cysteate(1-) [cytosol] + ADP [cytosol] + H+ [cytosol] + phosphate [cytosol] | several | - | - | -
LEU_Ltex: L-leucine diffusion extracellular to periplasm | L-leucine [extracellular space] <=> L-leucine [periplasm] | several | - | - | -
LEUabcpp: L-leucine transport via ABC system, periplasmatic | ATP [cytosol] + H2O [cytosol] + L-leucine [periplasm] => ADP [cytosol] + H+ [cytosol] + L-leucine [cytosol] + phosphate [cytosol] | several | - | - | -
LEUt2rpp: L-leucine reversible transport via proton symport, periplasmatic | H+ [periplasm] + L-leucine [periplasm] <=> H+ [cytosol] + L-leucine [cytosol] | several | - | - | -
LEUt4pp: Transport of L-Leucine via Sodium Symport, periplasmatic | L-leucine [periplasm] + Sodium [periplasm] => L-leucine [cytosol] + Sodium [cytosol] | several | - | - | -
LST4EXPtepp: beta-glucuronidase reaction product export Losartan-E3174/ losartan-M6, periplasmatic | Losartan-E3174/ losartan-M6 [cytosol] => Losartan-E3174/ losartan-M6 [periplasm] | several | - | - | -
LST4EXPtex: Losartan-E3174/ losartan-M6 diffusion extracellular to periplasm | Losartan-E3174/ losartan-M6 [extracellular space] <=> Losartan-E3174/ losartan-M6 [periplasm] | several | - | - | -
LSTN1GLUCtex: Losartan-N1-glucuronide diffusion extracellular to periplasm | Losartan-N1-glucuronide [extracellular space] <=> Losartan-N1-glucuronide [periplasm] | several | - | - | -
LSTN1GLUCt2pp: Glucuronate transport in via proton symport Losartan-N1-glucuronide, periplasmatic | H+ [periplasm] + Losartan-N1-glucuronide [periplasm] => H+ [cytosol] + Losartan-N1-glucuronide [cytosol] | several | - | - | -
LSTNM4tex: Losartan-M4 (glucuronide derivative) diffusion extracellular to periplasm | Losartan-M4 (glucuronide derivative) [extracellular space] <=> Losartan-M4 (glucuronide derivative) [periplasm] | several | - | - | -
LSTNM4t2pp: Glucuronate transport in via proton symport Losartan-M4 (glucuronide derivative), periplasmatic | H+ [periplasm] + Losartan-M4 (glucuronide derivative) [periplasm] => H+ [cytosol] + Losartan-M4 (glucuronide derivative) [cytosol] | several | - | - | -
LSTNM7tex: Losartan-N2-glucuronide / Losartan-M7 diffusion extracellular to periplasm | Losartan-N2-glucuronide / Losartan-M7 [extracellular space] <=> Losartan-N2-glucuronide / Losartan-M7 [periplasm] | several | - | - | -
LSTNM7t2pp: Glucuronate transport in via proton symport Losartan-N2-glucuronide / Losartan-M7, periplasmatic | H+ [periplasm] + Losartan-N2-glucuronide / Losartan-M7 [periplasm] => H+ [cytosol] + Losartan-N2-glucuronide / Losartan-M7 [cytosol] | several | - | - | -
LSTNtepp: beta-glucuronidase reaction product export Losartan, periplasmatic | Losartan [cytosol] => Losartan [periplasm] | several | - | - | -
LSTNtex: Losartan diffusion extracellular to periplasm | Losartan [extracellular space] <=> Losartan [periplasm] | several | - | - | -
M01989tex: Glycodeoxycholic Acid diffusion extracellular to periplasm | Glycodeoxycholic Acid [extracellular space] <=> Glycodeoxycholic Acid [periplasm] | several | - | - | -
MALTHXtex: Maltohexaose diffusion extracellular to periplasm | Maltohexaose [extracellular space] <=> Maltohexaose [periplasm] | several | - | - | -
MALTHXabcpp: maltohexaose transport via ABC system, periplasmatic | ATP [cytosol] + H2O [cytosol] + Maltohexaose [periplasm] => ADP [cytosol] + H+ [cytosol] + Maltohexaose [cytosol] + phosphate [cytosol] | several | - | - | -
MALTTRtex: maltotriose diffusion extracellular to periplasm | maltotriose [extracellular space] <=> maltotriose [periplasm] | several | - | - | -
MALTTRabcpp: Maltotriose transport via ABC system, periplasmatic | ATP [cytosol] + H2O [cytosol] + maltotriose [periplasm] => ADP [cytosol] + H+ [cytosol] + maltotriose [cytosol] + phosphate [cytosol] | several | 3.6.3 | - | -
MALTtex: Maltose diffusion extracellular to periplasm | Maltose [extracellular space] <=> Maltose [periplasm] | several | - | - | -
MALTabcpp: maltose transport via ABC system, periplasmatic | ATP [cytosol] + H2O [cytosol] + Maltose [periplasm] => ADP [cytosol] + H+ [cytosol] + Maltose [cytosol] + phosphate [cytosol] | several | 3.6.3.19 | - | -
MALTptspp: maltose transport via PEP:Pyr PTS, periplasmatic | Maltose [periplasm] + Phosphoenolpyruvate [cytosol] => Maltose 6-phosphate [cytosol] + Pyruvate [cytosol] | several | - | - | -
MAL_Ltex: (S)-malate(2-) diffusion extracellular to periplasm | L-malate [extracellular space] <=> L-malate [periplasm] | several | - | - | -
MALt2_2pp: Malate transport via proton symport (2 H), periplasmatic | 2 H+ [periplasm] + L-malate [periplasm] => 2 H+ [cytosol] + L-malate [cytosol] | several | - | - | -
MALt2rpp: L-malate reversible transport via proton symport, periplasmatic | H+ [periplasm] + L-malate [periplasm] <=> H+ [cytosol] + L-malate [cytosol] | several | - | - | -
MAN6Ptex: D-Mannose 6-phosphate diffusion extracellular to periplasm | D-Mannose 6-phosphate [extracellular space] <=> D-Mannose 6-phosphate [periplasm] | several | - | - | -
MAN6Pt6_2pp: Mannose-6-phosphate transport via phosphate antiport, periplasmatic | D-Mannose 6-phosphate [periplasm] + 2 phosphate [cytosol] => D-Mannose 6-phosphate [cytosol] + 2 phosphate [periplasm] | several | - | - | -
MANTRtex: mannotriose (beta-1,4) diffusion extracellular to periplasm | mannotriose (beta-1,4) [extracellular space] <=> mannotriose (beta-1,4) [periplasm] | several | - | - | -
MANTRabcpp: mannotriose transport via ABC transporter, periplasmatic | ATP [cytosol] + H2O [cytosol] + mannotriose (beta-1,4) [periplasm] => ADP [cytosol] + H+ [cytosol] + mannotriose (beta-1,4) [cytosol] + phosphate [cytosol] | several | - | - | -
MANtex: D-Mannose diffusion extracellular to periplasm | D-Mannose [extracellular space] <=> D-Mannose [periplasm] | several | - | - | -
MANabcpp: mannose transport via ABC transporter, periplasmatic | ATP [cytosol] + H2O [cytosol] + D-Mannose [periplasm] => ADP [cytosol] + H+ [cytosol] + D-Mannose [cytosol] + phosphate [cytosol] | several | - | - | -
MANptspp: D-mannose transport via PEP:Pyr PTS, periplasmatic | D-Mannose [periplasm] + Phosphoenolpyruvate [cytosol] => D-Mannose 6-phosphate [cytosol] + Pyruvate [cytosol] | several | - | - | -
MDZGLCtex: Midazolam-Glucuronide diffusion extracellular to periplasm | Midazolam-Glucuronide [extracellular space] <=> Midazolam-Glucuronide [periplasm] | several | - | - | -
MDZGLCt2pp: Glucuronate transport in via proton symport Midazolam-glucuronide, periplasmatic | H+ [periplasm] + Midazolam-Glucuronide [periplasm] => H+ [cytosol] + Midazolam-Glucuronide [cytosol] | several | - | - | -
MDZ_GLCtex: Midazolam Glucuronide diffusion extracellular to periplasm | Midazolam Glucuronide [extracellular space] <=> Midazolam Glucuronide [periplasm] | several | - | - | -
MDZ_GLCt2pp: Glucuronate transport in via proton symport Midazolam Glucuronide, periplasmatic | H+ [periplasm] + Midazolam Glucuronide [periplasm] => H+ [cytosol] + Midazolam Glucuronide [cytosol] | several | - | - | -
MDZtepp: beta-glucuronidase reaction product export Midazolam, periplasmatic | Midazolam [cytosol] => Midazolam [periplasm] | several | - | - | -
MDZtex: Midazolam diffusion extracellular to periplasm | Midazolam [extracellular space] <=> Midazolam [periplasm] | several | - | - | -
MELIBtex: Melibiose diffusion extracellular to periplasm | Melibiose [extracellular space] <=> Melibiose [periplasm] | several | - | - | -
MELIBt2rpp: Melibiose transport in via symport, reversible, periplasmatic | H+ [periplasm] + Melibiose [periplasm] <=> H+ [cytosol] + Melibiose [cytosol] | several | - | - | -
MEOHtex: methanol diffusion extracellular to periplasm | methanol [extracellular space] <=> methanol [periplasm] | several | - | - | -
MEOHt2pp: Methanol Diffusion, periplasmatic | methanol [periplasm] <=> methanol [cytosol] | several | - | - | -
METALAtex: L-methionyl-L-alanine diffusion extracellular to periplasm | L-methionyl-L-alanine [extracellular space] <=> L-methionyl-L-alanine [periplasm] | several | - | - | -
METALAabcpp: L-methionyl-L-alanine transport via ABC system, periplasmatic | ATP [cytosol] + H2O [cytosol] + L-methionyl-L-alanine [periplasm] => ADP [cytosol] + H+ [cytosol] + L-methionyl-L-alanine [cytosol] + phosphate [cytosol] | several | - | - | -
METSOX_R_Ltex: L-methionine-R-sulfoxide diffusion extracellular to periplasm | L-methionine-R-sulfoxide [extracellular space] <=> L-methionine-R-sulfoxide [periplasm] | several | - | - | -
METSOX2abcpp: L-methionine R-oxide transport via ABC system, periplasmatic | ATP [cytosol] + H2O [cytosol] + L-methionine-R-sulfoxide [periplasm] => ADP [cytosol] + H+ [cytosol] + L-methionine-R-sulfoxide [cytosol] + phosphate [cytosol] | several | - | - | -
METSOX_S_Ltex: L-Methionine Sulfoxide diffusion extracellular to periplasm | L-Methionine Sulfoxide [extracellular space] <=> L-Methionine Sulfoxide [periplasm] | several | - | - | -
METSOX1abcpp: L-methionine S-oxide transport via ABC system, periplasmatic | ATP [cytosol] + H2O [cytosol] + L-Methionine Sulfoxide [periplasm] => ADP [cytosol] + H+ [cytosol] + L-Methionine Sulfoxide [cytosol] + phosphate [cytosol] | several | - | - | -
MET_Dtex: D-Methionine diffusion extracellular to periplasm | D-Methionine [extracellular space] <=> D-Methionine [periplasm] | several | - | - | -
METDabcpp: D-methionine transport via ABC system, periplasmatic | ATP [cytosol] + H2O [cytosol] + D-Methionine [periplasm] => ADP [cytosol] + H+ [cytosol] + D-Methionine [cytosol] + phosphate [cytosol] | several | - | - | -
MET_Ltex: L-methionine diffusion extracellular to periplasm | L-methionine [extracellular space] <=> L-methionine [periplasm] | several | - | - | -
MG2tex: magnesium diffusion extracellular to periplasm | magnesium [extracellular space] <=> magnesium [periplasm] | several | - | - | -
MG2abcpp: magnesium transport via ABC system, periplasmatic | ATP [cytosol] + H2O [cytosol] + magnesium [periplasm] => ADP [cytosol] + H+ [cytosol] + magnesium [cytosol] + phosphate [cytosol] | several | - | - | -
MGt5pp: magnesium transport in/out via permease (no H+), periplasmatic | magnesium [cytosol] <=> magnesium [periplasm] | several | - | - | -
MISO_GLCtex: Misonidazole Glucuronide diffusion extracellular to periplasm | Misonidazole Glucuronide [extracellular space] <=> Misonidazole Glucuronide [periplasm] | several | - | - | -
MISO_GLCt2pp: Glucuronate transport in via proton symport Misonidazole Glucuronide, periplasmatic | H+ [periplasm] + Misonidazole Glucuronide [periplasm] => H+ [cytosol] + Misonidazole Glucuronide [cytosol] | several | - | - | -
MISOtepp: beta-glucuronidase reaction product export Misonidazole, periplasmatic | Misonidazole [cytosol] => Misonidazole [periplasm] | several | - | - | -
MISOtex: Misonidazole diffusion extracellular to periplasm | Misonidazole [extracellular space] <=> Misonidazole [periplasm] | several | - | - | -
MK8tpp: Menaquinone Secretion/ Uptake (Menaquinone 8), periplasmatic | Menaquinone 8 [cytosol] <=> Menaquinone 8 [periplasm] | several | - | - | -
MQN8tex: Menaquinone 8 diffusion extracellular to periplasm | Menaquinone 8 [extracellular space] <=> Menaquinone 8 [periplasm] | several | - | - | -
MN2tex: Mn2+ diffusion extracellular to periplasm | Mn2+ [extracellular space] <=> Mn2+ [periplasm] | several | - | - | -
MNt2pp: manganese transport in via proton symport, periplasmatic | H+ [periplasm] + Mn2+ [periplasm] => H+ [cytosol] + Mn2+ [cytosol] | several | - | - | -
MNLtex: D-Mannitol diffusion extracellular to periplasm | D-Mannitol [extracellular space] <=> D-Mannitol [periplasm] | several | - | - | -
MNLptspp: mannitol transport via PEP:Pyr PTS, periplasmatic | D-Mannitol [periplasm] + Phosphoenolpyruvate [cytosol] => D-Mannitol 1-phosphate [cytosol] + Pyruvate [cytosol] | several | - | - | -